Citrate cycle (TCA cycle) in an organism or community that the file does not name
Subsystem of Carter_MODEL (jplfaria/play), a genome-scale metabolic model of an organism or community that the file does not name. It holds 18 reactions.
The model file names no subsystems; reactions are grouped by the subsystem or pathway that their identifiers have in BiGG, VMH, KEGG or MetaCyc, so a group may be only a fragment of its pathway.

1. Citrate oxaloacetate-lyase ((pro-3S)-CH2COO- -> acetyl-CoA)
   Citrate + CoA ⇌ Acetyl-CoA + H2O + Oxaloacetate  (c)

2. RXN-8807
   Succinyl-CoA + Acetate ⇌ Acetyl-CoA + Succinate  (c)

3. Succinate:CoA ligase (GDP-forming)
   GTP + Succinate + CoA ⇌ GDP + Phosphate + Succinyl-CoA  (c)

4. succinyl-CoA:enzyme N6-(dihydrolipoyl)lysine S-succinyltransferase
   Succinyl-CoA + Dihydrolipoamide-E ⇌ CoA + S-Succinyldihydrolipoamide-E  (c)

5. 3-Carboxy-1-hydroxypropyl-ThPP:lipoamde
   3-Carboxy-1-hydroxypropyl-ThPP + Enzyme N6-(lipoyl)lysine ⇌ S-Succinyldihydrolipoamide-E + TPP  (c)

6. 2-Oxoglutarate:Thiamin diphosphate 2-oxidoreductase(decarboxylating
   2-Oxoglutarate + TPP ⇌ 3-Carboxy-1-hydroxypropyl-ThPP + CO2  (c)

7. Succinate:CoA ligase (GDP-forming)
   ITP + Succinate + CoA ⇌ IDP + Phosphate + Succinyl-CoA  (c)

8. 2-oxoglutarate:ferredoxin oxidoreductase (decarboxylating)
   2 Reducedferredoxin + Succinyl-CoA + CO2 + 2 H+ ⇌ 2 Oxidizedferredoxin + 2-Oxoglutarate + CoA  (c)

9. Oxalosuccinate:NADP+ oxidoreductase (decarboxylating)
   Oxalosuccinate ⇌ 2-Oxoglutarate + CO2  (c)

10. Isocitrate:NAD+ oxidoreductase (decarboxylating)
   Isocitrate + NAD ⇌ 2-Oxoglutarate + CO2 + NADH + H+  (c)

11. Succinate:CoA ligase (ADP-forming)
   ATP + Succinate + CoA ⇌ ADP + Phosphate + Succinyl-CoA  (c)

12. Succinate:ubiquinone oxidoreductase
   C15602 + Succinate ⇌ Reduced quinone + Fumarate  (c)

13. (S)-Malate hydro-lyase
   L-Malate ⇌ Fumarate + H2O  (c)

14. (S)-Malate:(acceptor) oxidoreductase
   L-Malate + C15602 ⇌ Oxaloacetate + Reduced quinone  (c)

15. (S)-malate:NAD+ oxidoreductase
   L-Malate + NAD ⇌ Oxaloacetate + NADH + H+  (c)

16. citrate hydro-lyase
   Citrate ⇌ cis-Aconitate + H2O  (c)

17. isocitrate hydro-lyase
   Isocitrate ⇌ cis-Aconitate + H2O  (c)

18. Isocitrate:NADP+ oxidoreductase (decarboxylating)
   Isocitrate + NADP ⇌ Oxalosuccinate + NADPH + H+  (c)